Latilactobacillus_curvatus_ELA214060_testmultiplegenomes (TheMEMOLab/SalmonMicrobialGenomeAtlas_SMGA): Nicotinate and nicotinamide metabolism
Organism: Latilactobacillus curvatus
7 reactions and 5 genes.
The model file names no subsystems; reactions are grouped by the subsystem or pathway that their identifiers have in BiGG, VMH, KEGG or MetaCyc, so a group may be only a fragment of its pathway.

reaction | equation | compartment | EC | gene rule | PMID
R_rxn00077: ATP NAD plus 2 phosphotransferase | ATP + NAD+ <=> ADP + H+ + NADP+ | cytosol | 2.7.1.23 | Latilactobacillus_curvatus_ELA214060__testmultiplegenomes.RAST.CDS.797 | -
R_rxn00105: ATP nicotinamide nucleotide adenylyltransferase | ATP + NMN => Diphosphate + NAD+ | cytosol | 2.7.7.1, 2.7.7.18 | Latilactobacillus_curvatus_ELA214060__testmultiplegenomes.RAST.CDS.638 | -
R_rxn00938: Nicotinamide amidohydrolase | H2O + Nicotinamide => Ammonium + Nicotinate | cytosol | 3.5.1.19, 3.5.1.4 | Latilactobacillus_curvatus_ELA214060__testmultiplegenomes.RAST.CDS.1289 | -
R_rxn01265: Nicotinate D ribonucleotide diphosphate phosphoribosyltransferase | Diphosphate + Nicotinate D-ribonucleotide <=> 5-Phospho-alpha-D-ribose 1-diphosphate + Nicotinate | cytosol | 2.4.2.11 | Latilactobacillus_curvatus_ELA214060__testmultiplegenomes.RAST.CDS.310 | -
R_rxn08981: nicotinic acid mononucleotide pyrophosphorylase | ATP + H2O + 5-Phospho-alpha-D-ribose 1-diphosphate + Nicotinate => ADP + Phosphate + H+ + Diphosphate + Nicotinate D-ribonucleotide | cytosol | 2.4.2.11, 6.3.4.21 | Latilactobacillus_curvatus_ELA214060__testmultiplegenomes.RAST.CDS.310 | -
R_rxn02155: ATP nicotinamide nucleotide adenylyltransferase | ATP + Nicotinate D-ribonucleotide <=> Diphosphate + Deamino-NAD+ | cytosol | 2.7.7.1, 2.7.7.18 | Latilactobacillus_curvatus_ELA214060__testmultiplegenomes.RAST.CDS.638 | -
R_rxn00138: deamido NAD plus ammonia ligase AMP forming | ATP + Ammonium + Deamino-NAD+ => 2 H+ + Diphosphate + NAD+ + AMP | cytosol | 6.3.1.5, 6.3.5.1 | Latilactobacillus_curvatus_ELA214060__testmultiplegenomes.RAST.CDS.309 | -